Biosynthesis of amino acids - Parascardovia denticolens
KEGG pathway pdo01230
Organism: Parascardovia denticolens (Prokaryotes > Bacteria > Actinomycetota > Parascardovia)
The steps and any description are KEGG's general ones. This genome's genes are matched to them by orthology.
Class: Pathway map

This map presents a modular architecture of the biosynthesis pathways of twenty amino acids, which may be viewed as consisting of the core part and its extensions. The core part is the KEGG module for conversion of three-carbon compounds from glyceraldehyde-3P to pyruvate, together with the pathways around serine and glycine. This KEGG module is the most conserved one in the KEGG MODULE database and is found in almost all the completely sequenced genomes. The extensions are the pathways containing the reaction modules RM001, RM033, RM032, and RM002 for biosynthesis of branched-chain amino acids (left) and basic amino acids (bottom), and the pathways for biosynthesis of histidine and aromatic amino acids (top right). It is interesting to note that the so-called essential amino acids that cannot be synthesized in human and other organisms generally appear in these extensions. Furthermore, the bottom extension of basic amino acids appears to be most divergent containing multiple pathways for lysine biosynthesis and multiple gene sets for arginine biosynthesis.

Glycolysis, core module involving three-carbon compounds (module M00002, complete in this genome):
(1) Glycerone phosphate <=> D-Glyceraldehyde 3-phosphate. D-Glyceraldehyde 3-phosphate <=> Glycerone phosphate (R01015, EC 5.3.1.1). Catalysed by triosephosphate isomerase (TIM): PSDT_0820.
(2) D-Glyceraldehyde 3-phosphate <=> 3-Phospho-D-glyceroyl phosphate. D-Glyceraldehyde 3-phosphate + Orthophosphate + NAD+ <=> 3-Phospho-D-glyceroyl phosphate + NADH + H+ (R01061, EC 1.2.1.12). Catalysed by glyceraldehyde 3-phosphate dehydrogenase (phosphorylating): PSDT_0651.
(3) 3-Phospho-D-glyceroyl phosphate <=> 3-Phospho-D-glycerate. ATP + 3-Phospho-D-glycerate <=> ADP + 3-Phospho-D-glyceroyl phosphate (R01512, EC 2.7.2.3). Catalysed by phosphoglycerate kinase: PSDT_0821.
(4) 3-Phospho-D-glycerate <=> 2-Phospho-D-glycerate. 2-Phospho-D-glycerate <=> 3-Phospho-D-glycerate (R01518, EC 5.4.2.11). Catalysed by 2,3-bisphosphoglycerate-dependent phosphoglycerate mutase: PSDT_1143.
(5) 2-Phospho-D-glycerate <=> Phosphoenolpyruvate. 2-Phospho-D-glycerate <=> Phosphoenolpyruvate + H2O (R00658, EC 4.2.1.11). Catalysed by enolase 1/2/3: PSDT_0963.
(6) Phosphoenolpyruvate => Pyruvate. ATP + Pyruvate <=> ADP + Phosphoenolpyruvate (R00200, EC 2.7.1.40). Catalysed by pyruvate kinase: PSDT_0927.

Pentose phosphate pathway, non-oxidative phase, fructose-6P => ribose-5P (module M00007, complete in this genome):
(1) D-Fructose 6-phosphate + D-Glyceraldehyde 3-phosphate <=> D-Erythrose 4-phosphate + D-Xylulose 5-phosphate (R01067, EC 2.2.1.1). Catalysed by transketolase: PSDT_0817.
(2) D-Erythrose 4-phosphate + D-Fructose 6-phosphate <=> Sedoheptulose 7-phosphate + D-Glyceraldehyde 3-phosphate. Sedoheptulose 7-phosphate + D-Glyceraldehyde 3-phosphate <=> D-Erythrose 4-phosphate + D-Fructose 6-phosphate (R08575, EC 2.2.1.2). Catalysed by transaldolase: PSDT_0818.
(3) Sedoheptulose 7-phosphate + D-Glyceraldehyde 3-phosphate <=> D-Ribose 5-phosphate + D-Xylulose 5-phosphate (R01641, EC 2.2.1.1). Catalysed by transketolase: PSDT_0817.
(4) D-Xylulose 5-phosphate <=> D-Ribulose 5-phosphate. D-Ribulose 5-phosphate <=> D-Xylulose 5-phosphate (R01529, EC 5.1.3.1). Catalysed by ribulose-phosphate 3-epimerase: PSDT_0784.
(5) D-Ribulose 5-phosphate <=> D-Ribose 5-phosphate. D-Ribose 5-phosphate <=> D-Ribulose 5-phosphate (R01056, EC 5.3.1.6). Catalysed by ribose 5-phosphate isomerase A: PSDT_1171.

Arginine biosynthesis, ornithine => arginine (module M00844, complete in this genome):
(1) Carbamoyl phosphate + L-Ornithine => L-Citrulline. Carbamoyl phosphate + L-Ornithine <=> Orthophosphate + L-Citrulline (R01398, EC 2.1.3.3). Catalysed by ornithine carbamoyltransferase: PSDT_0372.
(2) L-Citrulline + L-Aspartate => N-(L-Arginino)succinate. ATP + L-Citrulline + L-Aspartate <=> AMP + Diphosphate + N-(L-Arginino)succinate (R01954, EC 6.3.4.5). Catalysed by argininosuccinate synthase: PSDT_0514.
(3) N-(L-Arginino)succinate => L-Arginine + Fumarate. N-(L-Arginino)succinate <=> Fumarate + L-Arginine (R01086, EC 4.3.2.1). Catalysed by argininosuccinate lyase: PSDT_0515.

Cysteine biosynthesis, serine => cysteine (module M00021, complete in this genome):
(1) L-Serine => O-Acetyl-L-serine. L-Serine + Acetyl-CoA <=> O-Acetyl-L-serine + CoA (R00586, EC 2.3.1.30). Catalysed by serine O-acetyltransferase: PSDT_1513.
(2) O-Acetyl-L-serine + Hydrogen sulfide => L-Cysteine. O-Acetyl-L-serine + Hydrogen sulfide <=> L-Cysteine + Acetate (R00897, EC 2.5.1.47). Catalysed by cysteine synthase: PSDT_1514.

Further reactions:
  L-Cystathionine => L-Homocysteine. L-Cystathionine + H2O <=> L-Homocysteine + Ammonia + Pyruvate (R01286, EC 4.4.1.13). Catalysed by cysteine-S-conjugate beta-lyase: PSDT_0904.
  2-Dehydro-3-deoxy-D-arabino-heptonate 7-phosphate => 3-Dehydroquinate. 2-Dehydro-3-deoxy-D-arabino-heptonate 7-phosphate <=> 3-Dehydroquinate + Orthophosphate (R03083, EC 4.2.3.4). Catalysed by shikimate kinase / 3-dehydroquinate synthase: PSDT_0869.
  Shikimate => Shikimate 3-phosphate. ATP + Shikimate <=> ADP + Shikimate 3-phosphate (R02412, EC 2.7.1.71). Catalysed by shikimate kinase / 3-dehydroquinate synthase: PSDT_0869.
  L-Methionine => S-Adenosyl-L-methionine. Orthophosphate + Diphosphate + S-Adenosyl-L-methionine <=> ATP + L-Methionine + H2O (R00177, EC 2.5.1.6). Catalysed by S-adenosylmethionine synthetase: PSDT_1297.
  S-Adenosyl-L-homocysteine => S-Ribosyl-L-homocysteine. S-Adenosyl-L-homocysteine + H2O <=> S-Ribosyl-L-homocysteine + Adenine (R00194, EC 3.2.2.9). Catalysed by adenosylhomocysteine nucleosidase: PSDT_1263.
  D-Fructose 1,6-bisphosphate <=> D-Glyceraldehyde 3-phosphate. D-Fructose 1,6-bisphosphate <=> Glycerone phosphate + D-Glyceraldehyde 3-phosphate (R01068, EC 4.1.2.13). Catalysed by fructose-bisphosphate aldolase, class II: PSDT_0080.
  Phenylpyruvate => L-Phenylalanine. L-Phenylalanine + 2-Oxoglutarate <=> Phenylpyruvate + L-Glutamate (R00694, EC 2.6.1.1, 2.6.1.9). Catalysed by aspartate aminotransferase: PSDT_0291; histidinol-phosphate aminotransferase: PSDT_1243.
  3-(4-Hydroxyphenyl)pyruvate => L-Tyrosine. L-Tyrosine + 2-Oxoglutarate <=> 3-(4-Hydroxyphenyl)pyruvate + L-Glutamate (R00734, EC 2.6.1.1, 2.6.1.9). Catalysed by aspartate aminotransferase: PSDT_0291; histidinol-phosphate aminotransferase: PSDT_1243.
  D-Ribose 5-phosphate => 5-Phospho-alpha-D-ribose 1-diphosphate. ATP + D-Ribose 5-phosphate <=> AMP + 5-Phospho-alpha-D-ribose 1-diphosphate (R01049, EC 2.7.6.1). Catalysed by ribose-phosphate pyrophosphokinase: PSDT_0526.
  3-(Imidazol-4-yl)-2-oxopropyl phosphate => L-Histidinol phosphate. L-Histidinol phosphate + 2-Oxoglutarate <=> 3-(Imidazol-4-yl)-2-oxopropyl phosphate + L-Glutamate (R03243, EC 2.6.1.9). Catalysed by histidinol-phosphate aminotransferase: PSDT_1243.
  L-Aspartate <=> Oxaloacetate. L-Aspartate + 2-Oxoglutarate <=> Oxaloacetate + L-Glutamate (R00355, EC 2.6.1.1). Catalysed by aspartate aminotransferase: PSDT_0291.
  L-Aspartate => L-Asparagine. ATP + L-Aspartate + L-Glutamine + H2O <=> AMP + Diphosphate + L-Asparagine + L-Glutamate (R00578, EC 6.3.5.4). Catalysed by asparagine synthase (glutamine-hydrolysing): PSDT_0278.
  L-Glutamate => L-Glutamine. ATP + L-Glutamate + Ammonia <=> ADP + Orthophosphate + L-Glutamine (R00253, EC 6.3.1.2). Catalysed by glutamine synthetase: PSDT_0494, PSDT_0977.
  L-Serine => Pyruvate. L-Serine <=> Pyruvate + Ammonia (R00220, EC 4.3.1.17). Catalysed by L-serine dehydratase: PSDT_0065.
  2-Oxoglutarate <=> L-Glutamate. L-Alanine + 2-Oxoglutarate <=> Pyruvate + L-Glutamate (R00258, EC 2.6.1.2). Catalysed by alanine-synthesizing transaminase: PSDT_0477.
  O-Phospho-L-serine => L-Cysteine. O-Phospho-L-serine + Hydrogen sulfide <=> L-Cysteine + Orthophosphate (R07274, EC 2.5.1.47). Catalysed by cysteine synthase: PSDT_1514.

Modules complete in this genome:
  Cysteine biosynthesis, serine => cysteine (M00021)
  Glycolysis, core module involving three-carbon compounds (M00002)
  PRPP biosynthesis, ribose-5P => PRPP (M00005)
  Pentose phosphate pathway, non-oxidative phase, fructose-6P => ribose-5P (M00007)
  Arginine biosynthesis, ornithine => arginine (M00844)
